One subsystem of Pseudomonas_citronellolis_P3B5_SEED_model (roschlec/phdproject), a genome-scale metabolic model of Pseudomonas citronellolis: 7 reactions and 7 genes.
The model file names no subsystems; reactions are grouped by the subsystem or pathway that their identifiers have in BiGG, VMH, KEGG or MetaCyc, so a group may be only a fragment of its pathway.

1. UDP N acetylmuramoyl L alanyl D glutamate L lysine gamma ligase ADP forming, EC 6.3.2.7
   ATP + L-Lysine + UDP-N-acetylmuramoyl-L-alanyl-D-glutamate <-> ADP + Phosphate + H+ + UDP-N-acetylmuramoyl-L-alanyl-D-glutamyl-L-lysine  (cytosol_0)
   Genes: fig|53408.12.peg.467

2. Undecaprenyl-diphosphate phosphohydrolase, EC 3.6.1.27
   H2O + Bactoprenyl diphosphate -> Phosphate + 2 H+ + Undecaprenylphosphate  (cytosol_0)
   Genes: fig|53408.12.peg.3258

3. UDPMurAcoyl L Ala D gamma Glu L Lys D Ala D Ala undecaprenyl phosphate phospho N acetylmuramoyl pentapeptide transferase, EC 2.7.8.13
   Undecaprenylphosphate + UDPMurAc(oyl-L-Ala-D-gamma-Glu-L-Lys-D-Ala-D-Ala) <-> UMP + MurAc(oyl-L-Ala-D-gamma-Glu-L-Lys-D-Ala-D-Ala)-diphospho- undecaprenol  (cytosol_0)
   Genes: fig|53408.12.peg.1222

4. UDP N acetylmuramoyl L alanyl gamma D glutamyl meso 2 6 diaminopimeloyl D alanyl D alanine undecaprenyl phosphate phospho N acetylmuramoyl pentapeptide transferase, EC 2.7.8.13
   Undecaprenylphosphate + UDP-N-acetylmuramoyl-L-alanyl-D-glutamyl-6-carboxy-L-lysyl-D-alanyl- D-alanine <-> UMP + Undecaprenyl-diphospho-N-acetylmuramoyl-L-alanyl-D-glutamyl-meso-2-6-diaminopimeloyl-D-alanyl-D-alanine  (cytosol_0)
   Genes: fig|53408.12.peg.1222

5. UDP N acetyl D glucosamine undecaprenyl diphospho N acetylmuramoyl L alanyl gamma D glutamyl meso 2 6 diaminopimeloyl D alanyl D alanine 4 beta N acetylglucosaminlytransferase, EC 2.4.1.227
   UDP-N-acetylglucosamine + Undecaprenyl-diphospho-N-acetylmuramoyl-L-alanyl-D-glutamyl-meso-2-6-diaminopimeloyl-D-alanyl-D-alanine <-> UDP + Undecaprenyl-diphospho-N-acetylmuramoyl--N-acetylglucosamine-L-ala-D-glu-meso-2-6-diaminopimeloyl-D-ala-D-ala  (cytosol_0)
   Genes: fig|53408.12.peg.1225

6. UDP N acetyl D glucosamine N acetyl alpha D muramyloyl L Ala gamma D Glu L Lys D Ala D Ala diphosphoundecaprenol 4 beta N acetylglucosaminlytransferase, EC 2.4.1.227
   UDP-N-acetylglucosamine + MurAc(oyl-L-Ala-D-gamma-Glu-L-Lys-D-Ala-D-Ala)-diphospho- undecaprenol <-> UDP + Undecaprenyl-diphospho-N-acetylmuramoyl-(N-acetylglucosamine)-L-alanyl-gamma-D-glutamyl-L-lysyl-D-alanyl-D-alanine  (cytosol_0)
   Genes: fig|53408.12.peg.1225

7. Undecaprenyl diphospho N acetylmuramoyl N acetylglucosamine L alanyl gamma D glutamyl L lysyl D alanyl D alanine ammonia ligase ADP forming, EC 6.3.5.-
   ATP + NH3 + Undecaprenyl-diphospho-N-acetylmuramoyl-(N-acetylglucosamine)-L-alanyl-gamma-D-glutamyl-L-lysyl-D-alanyl-D-alanine -> ADP + Phosphate + H+ + Undecaprenyl-diphospho-N-acetylmuramoyl-(N-acetylglucosamine)-L-alanyl-D-isoglutaminyl-L-lysyl-D-alanyl-D-alanine  (cytosol_0)
   Genes: fig|53408.12.peg.3456 or fig|53408.12.peg.5454 or fig|53408.12.peg.5850

Subsystem: Peptidoglycan biosynthesis